Peptide metabolism in Veillonella sp oral taxon 158 str F0412
Subsystem of AGORA2 Veillonella sp oral taxon 158 str F0412, a genome-scale metabolic model of Veillonella sp oral taxon 158 str F0412, version 2.01. It holds 18 reactions and 3 genes.

1. Hydrolysis of L-alanyl-L-aspartate, EC 3.4.11.23
   L-alanyl-L-aspartate + H2O <=> L-alanine + L-aspartate  (cytosol)
   Genes: Veillonella_sp_oral_taxon_158_str_F0412__.RAST.CDS.1815 or Veillonella_sp_oral_taxon_158_str_F0412__.RAST.CDS.147 or Veillonella_sp_oral_taxon_158_str_F0412__.RAST.CDS.744

2. Hydrolysis of L-alanyl-L-glutamine, EC 3.4.11.23
   L-alanyl-L-glutamine + H2O <=> L-alanine + L-glutamine  (cytosol)
   Genes: Veillonella_sp_oral_taxon_158_str_F0412__.RAST.CDS.1815 or Veillonella_sp_oral_taxon_158_str_F0412__.RAST.CDS.147 or Veillonella_sp_oral_taxon_158_str_F0412__.RAST.CDS.744

3. Hydrolysis of L-alanyl-L-glutamate, EC 3.4.11.23
   L-alanyl-L-glutamate + H2O <=> L-alanine + L-glutamate  (cytosol)
   Genes: Veillonella_sp_oral_taxon_158_str_F0412__.RAST.CDS.1815 or Veillonella_sp_oral_taxon_158_str_F0412__.RAST.CDS.147 or Veillonella_sp_oral_taxon_158_str_F0412__.RAST.CDS.744

4. Hydrolysis of L-alanylglycine, EC 3.4.11.23
   L-alanylglycine + H2O <=> L-alanine + Glycine  (cytosol)
   Genes: Veillonella_sp_oral_taxon_158_str_F0412__.RAST.CDS.1815 or Veillonella_sp_oral_taxon_158_str_F0412__.RAST.CDS.147 or Veillonella_sp_oral_taxon_158_str_F0412__.RAST.CDS.744

5. Hydrolysis of L-alanyl-L-histidine, EC 3.4.11.23
   L-alanyl-L-histidine + H2O <=> L-alanine + L-histidine  (cytosol)
   Genes: Veillonella_sp_oral_taxon_158_str_F0412__.RAST.CDS.1815 or Veillonella_sp_oral_taxon_158_str_F0412__.RAST.CDS.147 or Veillonella_sp_oral_taxon_158_str_F0412__.RAST.CDS.744

6. Hydrolysis of L-alanyl-L-leucine, EC 3.4.11.23
   L-alanyl-L-leucine + H2O <=> L-alanine + L-leucine  (cytosol)
   Genes: Veillonella_sp_oral_taxon_158_str_F0412__.RAST.CDS.1815 or Veillonella_sp_oral_taxon_158_str_F0412__.RAST.CDS.147 or Veillonella_sp_oral_taxon_158_str_F0412__.RAST.CDS.744

7. Hydrolysis of L-alanyl-L-threonine, EC 3.4.11.23
   L-alanyl-L-threonine + H2O <=> L-alanine + L-threonine  (cytosol)
   Genes: Veillonella_sp_oral_taxon_158_str_F0412__.RAST.CDS.1815 or Veillonella_sp_oral_taxon_158_str_F0412__.RAST.CDS.147 or Veillonella_sp_oral_taxon_158_str_F0412__.RAST.CDS.744

8. Hydrolysis of L-methionyl-L-alanine, EC 3.4.11.23
   H2O + L-methionyl-L-alanine <=> L-alanine + L-methionine  (cytosol)
   Genes: Veillonella_sp_oral_taxon_158_str_F0412__.RAST.CDS.1815 or Veillonella_sp_oral_taxon_158_str_F0412__.RAST.CDS.147 or Veillonella_sp_oral_taxon_158_str_F0412__.RAST.CDS.744

9. Hydrolysis of Glycyl-L-methionine, EC 3.4.11.23
   Glycyl-L-methionine + H2O <=> Glycine + L-methionine  (cytosol)
   Genes: Veillonella_sp_oral_taxon_158_str_F0412__.RAST.CDS.1815 or Veillonella_sp_oral_taxon_158_str_F0412__.RAST.CDS.147 or Veillonella_sp_oral_taxon_158_str_F0412__.RAST.CDS.744

10. Hydrolysis of Glycyl-L-asparagine, EC 3.4.11.23
   Glycyl-L-asparagine + H2O <=> L-asparagine + Glycine  (cytosol)
   Genes: Veillonella_sp_oral_taxon_158_str_F0412__.RAST.CDS.1815 or Veillonella_sp_oral_taxon_158_str_F0412__.RAST.CDS.147 or Veillonella_sp_oral_taxon_158_str_F0412__.RAST.CDS.744

11. Hydrolysis of Glycyl-L-aspartate, EC 3.4.11.23
   Glycyl-L-aspartate + H2O <=> L-aspartate + Glycine  (cytosol)
   Genes: Veillonella_sp_oral_taxon_158_str_F0412__.RAST.CDS.1815 or Veillonella_sp_oral_taxon_158_str_F0412__.RAST.CDS.147 or Veillonella_sp_oral_taxon_158_str_F0412__.RAST.CDS.744

12. Hydrolysis of Glycyl-L-glutamine, EC 3.4.11.23
   Glycyl-L-glutamine + H2O <=> L-glutamine + Glycine  (cytosol)
   Genes: Veillonella_sp_oral_taxon_158_str_F0412__.RAST.CDS.1815 or Veillonella_sp_oral_taxon_158_str_F0412__.RAST.CDS.147 or Veillonella_sp_oral_taxon_158_str_F0412__.RAST.CDS.744

13. Hydrolysis of Glycyl-L-glutamate, EC 3.4.11.23
   Glycyl-L-glutamate + H2O <=> L-glutamate + Glycine  (cytosol)
   Genes: Veillonella_sp_oral_taxon_158_str_F0412__.RAST.CDS.1815 or Veillonella_sp_oral_taxon_158_str_F0412__.RAST.CDS.147 or Veillonella_sp_oral_taxon_158_str_F0412__.RAST.CDS.744

14. Hydrolysis of Glycylleucine, EC 3.4.11.2
   Glycylleucine + H2O <=> Glycine + L-leucine  (cytosol)
   Genes: Veillonella_sp_oral_taxon_158_str_F0412__.RAST.CDS.1815 or Veillonella_sp_oral_taxon_158_str_F0412__.RAST.CDS.147 or Veillonella_sp_oral_taxon_158_str_F0412__.RAST.CDS.744

15. Hydrolysis of Glycylphenylalanine, EC 3.4.11.2
   Glycylphenylalanine + H2O <=> Glycine + L-phenylalanine  (cytosol)
   Genes: Veillonella_sp_oral_taxon_158_str_F0412__.RAST.CDS.1815 or Veillonella_sp_oral_taxon_158_str_F0412__.RAST.CDS.147 or Veillonella_sp_oral_taxon_158_str_F0412__.RAST.CDS.744

16. Hydrolysis of Prolylglycine, EC 3.4.13.18
   Glycylproline + H2O <=> Glycine + L-proline  (cytosol)
   Genes: Veillonella_sp_oral_taxon_158_str_F0412__.RAST.CDS.1815 or Veillonella_sp_oral_taxon_158_str_F0412__.RAST.CDS.147 or Veillonella_sp_oral_taxon_158_str_F0412__.RAST.CDS.744

17. Hydrolysis of Glycyl-L-tyrosine, EC 3.4.11.23
   Glycyl-L-tyrosine + H2O <=> Glycine + L-tyrosine  (cytosol)
   Genes: Veillonella_sp_oral_taxon_158_str_F0412__.RAST.CDS.1815 or Veillonella_sp_oral_taxon_158_str_F0412__.RAST.CDS.147 or Veillonella_sp_oral_taxon_158_str_F0412__.RAST.CDS.744

18. Gly-Cys aminopeptidase
   Gly-Cys + H2O => L-cysteine + Glycine  (cytosol)
   Genes: Veillonella_sp_oral_taxon_158_str_F0412__.RAST.CDS.1815 or Veillonella_sp_oral_taxon_158_str_F0412__.RAST.CDS.147 or Veillonella_sp_oral_taxon_158_str_F0412__.RAST.CDS.744

Genes: Veillonella_sp_oral_taxon_158_str_F0412__.RAST.CDS.1815, Veillonella_sp_oral_taxon_158_str_F0412__.RAST.CDS.147, Veillonella_sp_oral_taxon_158_str_F0412__.RAST.CDS.744